# De Novo Triacylglycerol Biosynthesis TG(10:0/17:0/i-18:0) (SMP0104957, PW105998)

Organism: Rattus norvegicus
Category: Metabolic

## Description
A triglyceride (TG, triacylglycerol, TAG, or triacylglyceride) is an ester derived from glycerol and three fatty acids. Triglycerides are the main constituents of body fat in humans and other animals, as well as vegetable fat. They are also present in the blood to enable the bidirectional transference of adipose fat and blood glucose from the liver, and are a major component of human skin oils (Wikipedia). De novo biosynthesis of triglycerides is also known as the phosphatidic acid pathway, and it is mainly associated with the liver and adipose tissue. All membrane-localized enzymes are coloured dark green in the image. First, dihydroxyacetone phosphate (or glycerone phosphate) from glycolysis is used by the cytosolic enzyme glycerol-3-phosphate dehydrogenase [NAD(+)] to synthesize sn-glycerol 3-phosphate. Second, the mitochondrial outer membrane enzyme glycerol-3-phosphate acyltransferase esterifies an acyl-group to the sn-1 position of sn-glycerol 3-phosphate to form 1-acyl-sn-glycerol 3-phosphate (lysophosphatidic acid or LPA). The next three steps are localized to the endoplasmic reticulum membrane. The enzyme 1-acyl-sn-glycerol-3-phosphate acyltransferase converts LPA into phosphatidic acid (1,2-diacyl-sn-glycerol 3-phosphate) by esterifying an acyl-group to the sn-2 position of the glycerol backbone. Next, magnesium-dependent phosphatidate phosphatase catalyzes the conversion of phosphatidic acid into diacylglycerol. Last, the enzyme diacylglycerol O-acyltransferase synthesizes triacylglycerol from diacylglycerol and a fatty acyl-CoA.

## Proteins
Glycerol-3-phosphate dehydrogenase [NAD(+)] (Gpd1l, D3ZAP9); Glycerol-3-phosphate acyltransferase 2, mitochondrial (Gpat2, D3ZI76); 1-acylglycerol-3-phosphate O-acyltransferase 1; Lipin 2; Diacylglycerol O-acyltransferase 1 (Dgat1, Q9ERM3)

## Metabolites
Coenzyme A; DG(10:0/17:0/0:0); Decanoyl-CoA; Dihydroxyacetone phosphate; Glycerol 3-phosphate; Heptadecanoyl-CoA; Hydrogen Ion; Isooctadecanoyl-CoA; LPA(10:0/0:0); NAD; NADH; PA(10:0/17:0); Phosphate; TG(10:0/17:0/i-18:0); Water

## Reactions and transport
1. NADH + Dihydroxyacetone phosphate + Hydrogen Ion => NAD + Glycerol 3-phosphate; catalysed by Glycerol-3-phosphate dehydrogenase [NAD(+)], cytoplasmic (Gpd1l)
2. Decanoyl-CoA + Glycerol 3-phosphate => Coenzyme A + LPA(10:0/0:0); catalysed by Glycerol-3-phosphate acyltransferase 2, mitochondrial (Gpat2)
3. Transport: LPA(10:0/0:0) [Mitochondrial Outer Membrane] => LPA(10:0/0:0) [Endoplasmic Reticulum Membrane]
4. Heptadecanoyl-CoA + LPA(10:0/0:0) => Coenzyme A + PA(10:0/17:0); catalysed by 1-acylglycerol-3-phosphate O-acyltransferase 1
5. PA(10:0/17:0) + Water => DG(10:0/17:0/0:0) + Phosphate; catalysed by Lipin 2
6. DG(10:0/17:0/0:0) + Isooctadecanoyl-CoA => Coenzyme A + TG(10:0/17:0/i-18:0); catalysed by Diacylglycerol O-acyltransferase (Dgat1)

## Linked pathways
Glycolysis via Dihydroxyacetone phosphate